# Degradation of aromatic compounds - Yersinia pseudotuberculosis IP 31758 (serotype O:1b)
KEGG pathway ypi01220
Organism: Yersinia pseudotuberculosis IP 31758 (serotype O:1b) (Prokaryotes > Bacteria > Enterobacteria > Yersinia)
Genes are placed on KEGG's reference pathway by orthology. The organism may not use every step.
Class: Pathway map

## Homoprotocatechuate degradation, homoprotocatechuate => 2-oxohept-3-enedioate (module M00533, complete in this genome)
1. 3,4-Dihydroxyphenylacetate => 2-Hydroxy-5-carboxymethylmuconate semialdehyde. 3,4-Dihydroxyphenylacetate + Oxygen <=> 2-Hydroxy-5-carboxymethylmuconate semialdehyde (R03303, EC 1.13.11.15). Catalysed by 3,4-dihydroxyphenylacetate 2,3-dioxygenase: hpaD (YpsIP31758_2362).
2. 2-Hydroxy-5-carboxymethylmuconate semialdehyde => 5-Carboxymethyl-2-hydroxymuconate. 2-Hydroxy-5-carboxymethylmuconate semialdehyde + NAD+ + H2O <=> 5-Carboxymethyl-2-hydroxymuconate + NADH + H+ (R04418, EC 1.2.1.60). Catalysed by 5-carboxymethyl-2-hydroxymuconic-semialdehyde dehydrogenase: hpaE (YpsIP31758_2363).
3. 5-Carboxymethyl-2-hydroxymuconate <=> 5-Carboxy-2-oxohept-3-enedioate (R04379, EC 5.3.3.10). Catalysed by 5-carboxymethyl-2-hydroxymuconate isomerase: hpaF (YpsIP31758_2361).
4. 5-Carboxy-2-oxohept-3-enedioate => 2-Hydroxyhepta-2,4-dienedioate. 5-Carboxy-2-oxohept-3-enedioate <=> 2-Hydroxyhepta-2,4-dienedioate + CO2 (R04380, EC 4.1.1.68). Catalysed by 5-oxopent-3-ene-1,2,5-tricarboxylate decarboxylase / 2-hydroxyhepta-2,4-diene-1,7-dioate isomerase: hpaG2 (YpsIP31758_2364), hpaG1 (YpsIP31758_2365).
5. 2-Hydroxyhepta-2,4-dienedioate => 2-Oxohept-3-enedioate. 2-Oxohept-3-enedioate <=> 2-Hydroxyhepta-2,4-dienedioate (R04134, EC 5.3.3.-). Catalysed by 5-oxopent-3-ene-1,2,5-tricarboxylate decarboxylase / 2-hydroxyhepta-2,4-diene-1,7-dioate isomerase: hpaG2, hpaG1.

## Further reactions
- 2-Hydroxymuconate <=> gamma-Oxalocrotonate (R03966, EC 5.3.2.6). Catalysed by 4-oxalocrotonate tautomerase: dmpI (YpsIP31758_4060).
- Acetaldehyde => Acetyl-CoA. Acetaldehyde + CoA + NAD+ <=> Acetyl-CoA + NADH + H+ (R00228, EC 1.2.1.10). Catalysed by acetaldehyde dehydrogenase / alcohol dehydrogenase: adhE (YpsIP31758_1963).
- 2-Hydroxy-5-methyl-cis,cis-muconate <=> 2-Oxo-5-methyl-cis-muconate (R05389, EC 5.3.2.6). Catalysed by 4-oxalocrotonate tautomerase: dmpI.
- 2-Carboxy-2,5-dihydro-5-oxofuran-2-acetate => 2-Oxo-2,3-dihydrofuran-5-acetate. 2-Carboxy-2,5-dihydro-5-oxofuran-2-acetate <=> 2-Oxo-2,3-dihydrofuran-5-acetate + CO2 (R03470, EC 4.1.1.44). Catalysed by 4-carboxymuconolactone decarboxylase: YpsIP31758_0381, YpsIP31758_2086.
- Phenol => 4-Hydroxybenzoate. 4-Hydroxybenzoate <=> Phenol + CO2 (R01238, EC 4.1.1.61). Catalysed by flavin prenyltransferase: ubiX (YpsIP31758_1427).
- 4-Hydroxyphenylacetate => 3,4-Dihydroxyphenylacetate. 4-Hydroxyphenylacetate + Oxygen + NADH + H+ <=> 3,4-Dihydroxyphenylacetate + NAD+ + H2O (R02698, EC 1.14.14.9). Catalysed by 4-hydroxyphenylacetate 3-monooxygenase: hpaB (YpsIP31758_2357); flavin reductase (NADH): hpaC (YpsIP31758_2356).
- 1-Hydroxymethylnaphthalene => 1-Naphthaldehyde. 1-Hydroxymethylnaphthalene + NAD+ <=> 1-Naphthaldehyde + NADH + H+ (R06917, EC 1.1.1.1). Catalysed by S-(hydroxymethyl)glutathione dehydrogenase / alcohol dehydrogenase: YpsIP31758_2473; acetaldehyde dehydrogenase / alcohol dehydrogenase: adhE; alcohol dehydrogenase: fucO (YpsIP31758_3758).
- (2-Naphthyl)methanol => 2-Naphthaldehyde. (2-Naphthyl)methanol + NAD+ <=> 2-Naphthaldehyde + NADH + H+ (R06927, EC 1.1.1.1). Catalysed by S-(hydroxymethyl)glutathione dehydrogenase / alcohol dehydrogenase: YpsIP31758_2473; acetaldehyde dehydrogenase / alcohol dehydrogenase: adhE; alcohol dehydrogenase: fucO.

## Modules complete in this genome
- Homoprotocatechuate degradation, homoprotocatechuate => 2-oxohept-3-enedioate (M00533)
